Universal-model-MNXref-all (YunliEricHsieh/IMIC): Reactions with no subsystem (part 112 of 226)
Organism: an organism or community that the file does not name
64337 reactions.

30969. MNXR187347_c
   a C85-cis-methoxy-mycolate-[pks13] + Acceptor <-> a reduced unknown two electron carrier  (cytosol)

30970. MNXR122767_c
   ubiquinol-7 + Acceptor <-> ubiquinone-7 + a reduced unknown two electron carrier  (cytosol)

30971. MNXR122768_c
   ubiquinol-8 + Acceptor <-> ubiquinone-8 + a reduced unknown two electron carrier  (cytosol)

30972. MNXR122769_c
   ubiquinone-9 + a reduced unknown two electron carrier <-> ubiquinol-9 + Acceptor  (cytosol)

30973. MNXR122770_c
   ubiquinol-10 + Acceptor <-> a reduced unknown two electron carrier + ubiquinone-10  (cytosol)

30974. MNXR122817_c
   a reduced unknown two electron carrier + (3-methylphenyl)itaconyl-CoA <-> Acceptor + (3-methylbenzyl)succinyl-CoA  (cytosol)

30975. MNXR122827_c
   succinyl-CoA + 3-methylbenzoyl-CoA + a reduced unknown two electron carrier <-> CoA + Acceptor + (3-methylphenyl)itaconyl-CoA + H2O  (cytosol)

30976. MNXR122839_c
   streptomycin 6-phosphate + a reduced unknown two electron carrier <-> dihydrostreptomycin 6-phosphate + Acceptor  (cytosol)

30977. MNXR148129_c
   H(+) + ADP + dihydrostreptomycin 3'alpha,6-bisphosphate <-> dihydrostreptomycin 6-phosphate + ATP  (cytosol)

30978. MNXR148130_c
   H(+) + ADP + dihydrostreptomycin 3'-alpha-6-bisphosphate <-> dihydrostreptomycin 6-phosphate + ATP  (cytosol)

30979. MNXR149545_c
   dihydrostreptomycin 6-phosphate + NDP <-> O-(1->4)-alpha-L-dihydrostreptosyl-streptidine 6-phosphate + NDP-N-methyl-L-glucosamine  (cytosol)

30980. MNXR149546_c
   dihydrostreptomycin 6-phosphate + NDP <-> O-(1->4)-alpha-L-dihydrostreptosyl-streptidine 6-phosphate + NDP-N-methyl-L-glucosamine  (cytosol)

30981. MNXR149236_c
   alpha-D-glucose 1-phosphate + Amino group donor + Nucleoside triphosphate + Activated methyl group <-> NDP-N-methyl-L-glucosamine + phosphate  (cytosol)

30982. MNXR149237_c
   alpha-D-glucose 1-phosphate + Amino group donor + NTP + Activated methyl group <-> NDP-N-methyl-L-glucosamine + phosphate  (cytosol)

30983. MNXR177476_c
   streptomycin 6-phosphate <-> dihydrostreptomycin 6-phosphate  (cytosol)

30984. MNXR122898_c
   25-O-deacetyl-27-O-demethylrifamycin S + a reduced unknown two electron carrier <-> 25-O-deacetyl-27-O-demethylrifamycin SV + Acceptor  (cytosol)

30985. MNXR149732_c
   25-O-deacetyl-27-O-demethylrifamycin SV <-> Demethyl-desacetyl-rifamycin S  (cytosol)

30986. MNXR149728_c
   Demethyl-desacetyl-rifamycin S <-> Rifamycin W-hemiacetal  (cytosol)

30987. MNXR134773_c
   Rifamycin W <-> Rifamycin W-hemiacetal + methane  (cytosol)

30988. MNXR149724_c
   Rifamycin W <-> Rifamycin W-hemiacetal  (cytosol)

30989. MNXR149725_c
   Rifamycin W <-> Rifamycin W-hemiacetal  (cytosol)

30990. MNXR149729_c
   Demethyl-desacetyl-rifamycin S <-> Rifamycin W-hemiacetal  (cytosol)

30991. MNXR185531_c
   a reduced unknown two electron carrier + Rifamycin W-hemiacetal <-> Rifamycin W + Acceptor  (cytosol)

30992. MNXR149723_c
   34a-Deoxy-rifamycin W <-> Rifamycin W  (cytosol)

30993. MNXR149727_c
   Rifamycin W <-> Rifamycin Z  (cytosol)

30994. MNXR149726_c
   Rifamycin W <-> Rifamycin Z  (cytosol)

30995. MNXR149730_c
   Demethyl-desacetyl-rifamycin S <-> Rifamycin Z  (cytosol)

30996. MNXR149731_c
   Demethyl-desacetyl-rifamycin S <-> Rifamycin Z  (cytosol)

30997. MNXR151878_c
   Rifamycin W <-> Protorifamycin I  (cytosol)

30998. MNXR151875_c
   Protorifamycin I <-> Proansamycin X  (cytosol)

30999. MNXR149639_c
   34a-Deoxy-rifamycin W <-> Proansamycin X  (cytosol)

31000. MNXR151876_c
   Protorifamycin I <-> Proansamycin X  (cytosol)

31001. MNXR149640_c
   34a-Deoxy-rifamycin W <-> Proansamycin X  (cytosol)

31002. MNXR177516_c
   an undecaketide-[rifamycin-PKS] <-> an [acp] domain within a polyketide synthase + Proansamycin X  (cytosol)

31003. MNXR164711_c
   3-amino-5-hydroxybenzoyl-[chaxamycin PKS] + diphosphate + AMP <-> ATP + an [acp] domain within a polyketide synthase + 3-amino-5-hydroxybenzoate  (cytosol)

31004. MNXR164724_c
   an [acp] domain within a polyketide synthase + pronaphthomycin <-> a tetradecaketide-[naphthomycin-PKS]  (cytosol)

31005. MNXR164725_c
   a 7-(5-amino-3,6-dioxocyclohexa-1,4-dien-1-yl)-7-hydroxy-2,6-dimethyl-3,5-dioxoheptanoyl-[naphthomycin PKS] + 5 malonyl-CoA + 5 (S)-methylmalonyl-CoA + 8 NADPH <-> 10 CO2 + 8 NADP(+) + 10 CoA + a tetradecaketide-[naphthomycin-PKS] + 6 H2O  (cytosol)

31006. MNXR134135_c
   CO2 + 5,8-Dideazafolate + NADPH <-> 10-Formyl-5,8-dideazafolate + NADP(+) + H2O  (cytosol)

31007. MNXR134149_c
   Diphenyliodonium chloride + NADPH <-> Reduced diphenyliodonium chloride + NADP(+)  (cytosol)

31008. MNXR134153_c
   ethanol + 4-(Trifluoromethyl)umbelliferone + NADP(+) <-> 7-Ethoxy-4-trifluoromethylcoumarin + O2 + NADPH  (cytosol)

31009. MNXR134167_c
   ethanol + NADP(+) + resorufin <-> 7-ethoxyresorufin + O2 + NADPH  (cytosol)

31010. MNXR134226_c
   malonyl-CoA + NADP(+) + H2O <-> 3-oxopropanoyl-CoA + O2 + NADPH  (cytosol)

31011. MNXR189668_c
   3-hydroxypropanoyl-CoA + NADP(+) <-> H(+) + 3-oxopropanoyl-CoA + NADPH  (cytosol)

31012. MNXR189757_c
   2 H(+) + malonyl-CoA + NADPH <-> 3-oxopropanoyl-CoA + NADP(+) + H2O  (cytosol)

31013. MNXR134253_c
   D-galactose + NADP(+) <-> galactitol + NADPH  (cytosol)

31014. MNXR134252_c
   NADH + galactitol <-> D-galactose + NAD(+)  (cytosol)

31015. MNXR133564_c
   D-tagatopyranose <-> D-galactose  (cytosol)

31016. MNXR133615_c
   D-galactose + O2 <-> 2-Keto-D-galactose + H2O2  (cytosol)

31017. MNXR134368_c
   D-galactose + LacCer <-> D-Galactosyl-D-galactosyl-D-glucosyl-N-acylsphingosine + H2O  (cytosol)

31018. MNXR135476_c
   D-mannose + D-galactose <-> H2O  (cytosol)

31019. MNXR135533_c
   D-galactose + NADP(+) <-> D-Galactonolactone + NADPH  (cytosol)

31020. MNXR173512_c
   D-Galactonolactone + NADPH <-> beta-D-galactose + NADP(+)  (cytosol)

31021. MNXR131530_c
   beta-D-galactose + Fucosyl-alpha1->2-galactose <-> Gal-alpha1->3(Fuc-alpha1->2)Gal + H2O  (cytosol)

31022. MNXR131891_c
   alpha-D-galactose + beta-D-galactose <-> galabiose + H2O  (cytosol)

31023. MNXR132160_c
   beta-D-galactose + 2,3-dinitrophenol <-> 2,3-Dinitrophenyl-beta-D-galactopyranoside + H2O  (cytosol)

31024. MNXR134057_c
   beta-D-galactose + phenol <-> Phenyl-beta-D-galactopyranoside + H2O  (cytosol)

31025. MNXR172510_c
   alpha-L-Fucosyl-(1->2)-beta-D-galactosyl phenol + GDP <-> GDP-beta-L-fucose + Phenyl-beta-D-galactopyranoside  (cytosol)

31026. MNXR169113_c
   GDP + N-acetyl-alpha-neuraminosyl-(2->3)-beta-D-galactosyl-(1->3)-alpha-L-fucosyl-(1->4)-[N-acetyl-beta-D-glucosaminyl-(1->3)]-beta-D-galactosyl-(1->4)-beta-D-glucosyl-(1<->1')-N-acyl-sphing-4-enine <-> GDP-beta-L-fucose + N-acetyl-alpha-neuraminosyl-(2->3)-beta-D-galactosyl-(1->3)-N-acetyl-beta-D-glucosaminyl-(1->3)-beta-D-galactosyl-(1->4)-beta-D-glucosyl-(1<->1')-N-acyl-sphing-4-enine  (cytosol)

31027. MNXR169114_c
   GDP + N-acetyl-alpha-neuraminosyl-(2->3)-beta-D-galactosyl-(1->3)-alpha-L-fucosyl-(1->4)-[N-acetyl-alpha-neuraminosyl-(2->6)-N-acetyl-beta-D-glucosaminyl-(1->3)]-beta-D-galactosyl-(1->4)-beta-D-glucosyl-(1<->1')-N-acyl-sphing-4-enine <-> GDP-beta-L-fucose + N-acetyl-alpha-neuraminosyl-(2->3)-beta-D-galactosyl-(1->3)-[N-acetyl-alpha-neuraminosyl-(2->6)]-N-acetyl-beta-D-glucosaminyl-(1->3)-beta-D-galactosyl-(1->4)-beta-D-glucosyl-(1<->1')-N-acyl-sphing-4-enine  (cytosol)

31028. MNXR169184_c
   GDP + ganglioside Fuc-GM1 <-> GDP-beta-L-fucose + ganglioside GM1  (cytosol)

31029. MNXR169187_c
   GDP + a neolactoside IV(2)-alpha-Fuc-nLc4Cer(d18:1(4E)) <-> GDP-beta-L-fucose + a neolactoside nLc4Cer(d18:1(4E))  (cytosol)

31030. MNXR169189_c
   GDP + ganglioside Fuc-GA1 <-> GDP-beta-L-fucose + ganglioside GA1  (cytosol)

31031. MNXR169190_c
   GDP + ganglioside Fuc-GD1b <-> GDP-beta-L-fucose + ganglioside GD1b  (cytosol)

31032. MNXR169192_c
   GDP + a neolactoside III(3)-alpha-Fuc-nLc4Cer(d18:1(4E)) <-> GDP-beta-L-fucose + a neolactoside nLc4Cer(d18:1(4E))  (cytosol)

31033. MNXR169193_c
   GDP + a neolactoside III(3)-alpha-Fuc-nLc6Cer(d18:1(4E)) <-> GDP-beta-L-fucose + a neolactoside nLc6Cer(d18:1(4E))  (cytosol)

31034. MNXR169197_c
   GDP + N-acetyl-alpha-neuraminosyl-(2->3)-beta-D-galactosyl-(1->4)-N-acetyl-beta-D-glucosaminyl-(1->3)-beta-D-galactosyl-(1->4)-[alpha-L-fucosyl-(1->3)]-N-acetyl-beta-D-glucosaminyl-(1->3)-beta-D-galactosyl-(1->4)-beta-D-glucosyl-(1<->1')-ceramide <-> GDP-beta-L-fucose + N-acetyl-alpha-neuraminosyl-(2->3)-beta-D-galactosyl-(1->4)-N-acetyl-beta-D-glucosaminyl-(1->3)-beta-D-galactosyl-(1->4)-N-acetyl-beta-D-glucosaminyl-(1->3)-beta-D-galactosyl-(1->4)-beta-D-glucosyl-(1<->1')-ceramide  (cytosol)

31035. MNXR169198_c
   GDP + N-acetyl-alpha-neuraminosyl-(2->3)-beta-D-galactosyl-(1->4)-[alpha-L-fucosyl-(1->3)]-N-acetyl-beta-D-glucosaminyl-(1->3)-beta-D-galactosyl-(1->4)-N-acetyl-beta-D-glucosaminyl-(1->3)-beta-D-galactosyl-(1->4)-beta-D-glucosyl-(1<->1')-ceramide <-> GDP-beta-L-fucose + N-acetyl-alpha-neuraminosyl-(2->3)-beta-D-galactosyl-(1->4)-N-acetyl-beta-D-glucosaminyl-(1->3)-beta-D-galactosyl-(1->4)-N-acetyl-beta-D-glucosaminyl-(1->3)-beta-D-galactosyl-(1->4)-beta-D-glucosyl-(1<->1')-ceramide  (cytosol)

31036. MNXR169200_c
   GDP + beta-D-galactosyl-(1->4)-N-acetyl-beta-D-glucosaminyl-(1->3)-beta-D-galactosyl-(1->4)-[alpha-L-fucosyl-(1->3)]-N-acetyl-beta-D-glucosaminyl-(1->3)-beta-D-galactosyl-(1->4)-beta-D-glucosyl-(1<->1')-ceramide <-> GDP-beta-L-fucose + beta-D-galactosyl-(1->4)-N-acetyl-beta-D-glucosaminyl-(1->3)-beta-D-galactosyl-(1->4)-N-acetyl-beta-D-glucosaminyl-(1->3)-beta-D-galactosyl-(1->4)-beta-D-glucosyl-(1<->1')-ceramide  (cytosol)

31037. MNXR169201_c
   GDP + beta-D-galactosyl-(1->4)-[alpha-L-fucosyl-(1->3)]-N-acetyl-beta-D-glucosaminyl-(1->3)-beta-D-galactosyl-(1->4)-N-acetyl-beta-D-glucosaminyl-(1->3)-beta-D-galactosyl-(1->4)-beta-D-glucosyl-(1<->1')-ceramide <-> GDP-beta-L-fucose + beta-D-galactosyl-(1->4)-N-acetyl-beta-D-glucosaminyl-(1->3)-beta-D-galactosyl-(1->4)-N-acetyl-beta-D-glucosaminyl-(1->3)-beta-D-galactosyl-(1->4)-beta-D-glucosyl-(1<->1')-ceramide  (cytosol)

31038. MNXR169204_c
   GDP + a neolactoside IV(3)-alpha-Gal,III(3)-alpha-Fuc-nLc4Cer <-> GDP-beta-L-fucose + alpha-D-galactosyl-(1->3)-beta-D-galactosyl-(1->4)-N-acetyl-beta-D-glucosaminyl-(1->3)-beta-D-galactosyl-(1->4)-beta-D-glucosyl-(1<->1')-ceramide  (cytosol)

31039. MNXR169206_c
   GDP + alpha-N-glycoloylneuraminosyl-(2->3)-beta-D-galactosyl-(1->4)-N-acetyl-beta-D-glucosaminyl-(1->3)-beta-D-galactosyl-(1->4)-[alpha-L-fucosyl-(1->3)]-N-acetyl-beta-D-glucosaminyl-(1->3)-beta-D-galactosyl-(1->4)-beta-D-glucosyl-(1<->1')-ceramide <-> GDP-beta-L-fucose + alpha-N-glycoloylneuraminosyl-(2->3)-beta-D-galactosyl-(1->4)-N-acetyl-beta-D-glucosaminyl-(1->3)-beta-D-galactosyl-(1->4)-N-acetyl-beta-D-glucosaminyl-(1->3)-beta-D-galactosyl-(1->4)-beta-D-glucosyl-(1<->1')-ceramide  (cytosol)

31040. MNXR169207_c
   GDP + N-acetyl-alpha-neuraminosyl-(2->3)-beta-D-galactosyl-(1->4)-[alpha-L-fucosyl-(1->3)]-N-acetyl-beta-D-glucosaminyl-(1->3)-beta-D-galactosyl-(1->4)-beta-D-glucosyl-(1<->1')-ceramide <-> GDP-beta-L-fucose + a neolactoside IV(3)-alpha-NeuAc-nLc4Cer  (cytosol)

31041. MNXR169280_c
   GDP + alpha-L-fucosyl-(1->2)-beta-D-galactosyl-(1->3)-N-acetyl-beta-D-glucosaminyl-(1->3)-beta-D-galactosyl-(1->4)-beta-D-glucosyl-(1<->1')-ceramide <-> GDP-beta-L-fucose + Lc4Cer  (cytosol)

31042. MNXR169282_c
   GDP + a neolactoside IV(2)-alpha-Fuc-nLc4Cer <-> GDP-beta-L-fucose + a neolactoside nLc4Cer  (cytosol)

31043. MNXR169288_c
   GDP + a lactoside III(4)-a-Fuc-Lc4Cer <-> GDP-beta-L-fucose + Lc4Cer  (cytosol)

31044. MNXR169941_c
   GDP + an alpha-Neu5Ac-(2->3)-beta-D-Gal-(1->4)-[alpha-L-Fuc-(1->3)]-beta-D-GlcNAc-(1->3)-beta-D-Gal-(1->4)-[alpha-L-Fuc-(1->3)]-beta-D-GlcNAc derivative <-> GDP-beta-L-fucose + an alpha-Neu5Ac-(2->3)-beta-D-Gal-(1->4)-beta-D-GlcNAc-(1->3)-beta-D-Gal-(1->4)-[alpha-L-Fuc-(1->3)]-beta-D-GlcNAc derivative  (cytosol)

31045. MNXR170635_c
   GDP + an alpha-Neu5Ac-(2->3)-beta-D-Gal-(1->4)-[alpha-L-Fuc-(1->3)]-beta-D-GlcNAc derivative <-> GDP-beta-L-fucose + an N-acetyl-alpha-neuraminyl-(2->3)-beta-D-galactosyl-(1->4)-N-acetyl-beta-D-glucosaminyl derivative  (cytosol)

31046. MNXR171737_c
   GDP + an alpha-Neu5Ac-(2->3)-beta-D-Gal-(1->4)-[alpha-L-Fuc-(1->3)]-beta-D-GlcNAc6S derivative <-> GDP-beta-L-fucose + an alpha-Neu5Ac-(2->3)-beta-D-Gal-(1->4)-beta-D-GlcNAc6S derivative  (cytosol)

31047. MNXR171738_c
   H(+) + GDP + alpha-Neu5Ac-(2->3)-beta-D-Gal-(1->4)-[alpha-L-Fuc-(1->3)]-beta-D-GlcNAc-(1->3)-beta-D-Gal-(1->4)-D-Glc <-> GDP-beta-L-fucose + alpha-Neu5Ac-(2->3)-beta-D-Gal-(1->4)-beta-D-GlcNAc-(1->3)-beta-D-Gal-(1->4)-D-Glc  (cytosol)

31048. MNXR171750_c
   H(+) + GDP + alpha-Neu5Ac-(2->3)-beta-D-Gal-(1->4)-[alpha-L-Fuc-(1->3)]-beta-D-GlcNAc-(1->3)-beta-D-Gal-(1->4)-beta-D-GlcNAc-(1->3)-beta-D-Gal-(1->4)-beta-D-GlcNAc <-> GDP-beta-L-fucose + alpha-Neu5Ac-(2->3)-beta-D-Gal-(1->4)-beta-D-GlcNAc-(1->3)-beta-D-Gal-(1->4)-beta-D-GlcNAc-(1->3)-beta-D-Gal-(1->4)-beta-D-GlcNAc  (cytosol)

31049. MNXR171751_c
   H(+) + GDP + alpha-Neu5Ac-(2->3)-beta-D-Gal-(1->4)-[alpha-L-Fuc-(1->3)]-beta-D-GlcNAc-(1->3)-beta-D-Gal-(1->4)-[alpha-L-Fuc-(1->3)]-beta-D-GlcNAc-(1->3)-beta-D-Gal-(1->4)-beta-D-GlcNAc <-> GDP-beta-L-fucose + alpha-Neu5Ac-(2->3)-beta-D-Gal-(1->4)-beta-D-GlcNAc-(1->3)-beta-D-Gal-(1->4)-[alpha-L-Fuc-(1->3)]-beta-D-GlcNAc-(1->3)-beta-D-Gal-(1->4)-beta-D-GlcNAc  (cytosol)

31050. MNXR171839_c
   GDP + a lactoside IV(2),III(4)-a-[Fuc]2-Lc4Cer <-> GDP-beta-L-fucose + a lactoside III(4)-a-Fuc-Lc4Cer  (cytosol)

31051. MNXR171884_c
   H(+) + GDP + beta-D-galactosyl-(1->4)-[alpha-L-fucosyl-(1->3)]-N-acetyl-D-glucosamine <-> GDP-beta-L-fucose + N-acetyl-beta-lactosamine  (cytosol)

31052. MNXR171885_c
   H(+) + GDP + methyl 8-{[beta-D-galactosyl-(1->4)-[alpha-L-fucosyl-(1->3)]-N-acetyl-beta-D-glucosaminyl]oxy}nonanoate <-> GDP-beta-L-fucose + methyl-8-{[beta-D-galactosyl-(1->4)-N-acetyl-beta-D-glucosaminyl]oxy}nonanoate  (cytosol)

31053. MNXR171886_c
   H(+) + GDP + methyl 8-{[alpha-L-Fuc-(1->2)-beta-D-Gal-(1->4)-[alpha-L-Fuc-(1->3)]-beta-D-GlcNAc]oxy}nonanoate <-> GDP-beta-L-fucose + methyl 8-{[alpha-L-fucosyl-(1->2)-beta-D-galactosyl-(1->4)-N-acetyl-beta-D-glucosaminyl]oxy}nonanoate  (cytosol)

31054. MNXR171887_c
   H(+) + GDP + N-acetyl-alpha-neuraminosyl-(2->3)-beta-D-galactosyl-(1->4)-[alpha-L-fucosyl-(1->3)]-N-acetyl-beta-D-glucosamine <-> GDP-beta-L-fucose + N-acetyl-alpha-neuraminosyl-(2->3)-beta-D-galactosyl-(1->4)-N-acetyl-beta-D-glucosamine  (cytosol)

31055. MNXR171888_c
   H(+) + GDP + methyl 8-{[N-acetyl-alpha-neuraminosyl-(2->3)-beta-D-galactosyl-(1->4)-[alpha-L-fucosyl-(1->3)]-N-acetyl-beta-D-glucosaminyl]oxy}nonanoate <-> GDP-beta-L-fucose + methyl 8-{[N-acetyl-alpha-neuraminosyl-(2->3)-beta-D-galactosyl-(1->4)-N-acetyl-beta-D-glucosaminyl]oxy}nonanoate  (cytosol)

31056. MNXR171890_c
   H(+) + GDP + methyl 8-{[beta-D-galactosyl-(1->3)-[alpha-L-fucosyl-(1->4)]-N-acetyl-beta-D-glucosaminyl]oxy}nonanoate <-> GDP-beta-L-fucose + methyl 8-{[beta-D-galactosyl-(1->3)-N-acetyl-beta-D-glucosamyl]oxy}nonanoate  (cytosol)

31057. MNXR171891_c
   H(+) + GDP + methyl 8-{[alpha-L-fucosyl-(1->2)-beta-D-galactosyl-(1->3)-[alpha-L-fucosyl-(1->4)]-N-acetyl-beta-D-glucosaminyl]oxy}nonanoate <-> GDP-beta-L-fucose + methyl 8-{[alpha-L-fucosyl-(1->2)-beta-D-galactosyl-(1->3)-N-acetyl-beta-D-glucosaminyl]oxy}nonanoate  (cytosol)

31058. MNXR171892_c
   H(+) + GDP + methyl 8-{[N-acetyl-alpha-neuraminosyl-(2->3)-beta-D-galactosyl-(1->3)-[alpha-L-fucosyl-(1->4)]-N-acetyl-beta-D-glucosaminyl]oxy}nonanoate <-> GDP-beta-L-fucose + methyl 8-{[N-acetyl-alpha-neuraminosyl-(2->3)-beta-D-galactosyl-(1->3)-N-acetyl-beta-D-glucosaminyl]oxy}nonanoate  (cytosol)

31059. MNXR171893_c
   H(+) + GDP + beta-D-galactosyl-(1->4)-[alpha-L-fucosyl-(1->3)]-D-glucose <-> lactose + GDP-beta-L-fucose  (cytosol)

31060. MNXR121187_c
   lactose + an alpha-D-galactoside <-> an alcohol + alpha-D-Gal-(1->4)-beta-D-Gal-(1->4)-D-Glc  (cytosol)

31061. MNXR117175_c
   an organic molecule + H2O2 <-> an alcohol + H2O  (cytosol)

31062. MNXR117177_c
   an organic molecule + a hydroperoxy-fatty-acyl-[lipid] <-> 2 an alcohol  (cytosol)

31063. MNXR117661_c
   2 superoxide + an alcohol <-> an organic molecule + 2 O2 + H2O  (cytosol)

31064. MNXR117793_c
   a B antigen + H2O <-> alpha-D-galactosyl-(1->3)-[alpha-L-fucosyl(1->2)]-D-galactose + an alcohol  (cytosol)

31065. MNXR184484_c
   a B antigen + H2O <-> alpha-D-galactosyl-(1->3)-[alpha-L-fucosyl(1->2)]-D-galactose + Alcohols  (cytosol)

31066. MNXR174329_c
   aldehydo-D-glucuronate + Alcohols <-> Alpha-D-Glucuronides + H2O  (cytosol)

31067. MNXR187677_c
   D-glucuronate + Alcohols <-> Alpha-D-Glucuronides + H2O  (cytosol)

31068. MNXR174336_c
   Alcohols + beta-D-Xylp-(1->6)-D-Glcp <-> a 6-O-(beta-D-xylopyranosyl)-beta-D-glucopyranoside + H2O  (cytosol)

31069. MNXR149334_c
   a 6-O-(beta-D-xylopyranosyl)-beta-D-glucopyranoside + H2O <-> Alcohol + a 6-O-(beta-D-xylopyranosyl)-beta-D-glucopyranose  (cytosol)

31070. MNXR147001_c
   a phosphate monoester + H2O <-> Alcohol + phosphate  (cytosol)

31071. MNXR147004_c
   acetyl-CoA + Alcohol <-> CoA + Acetic ester  (cytosol)

31072. MNXR147006_c
   acetate + Alcohol <-> Acetic ester + H2O  (cytosol)

31073. MNXR147405_c
   beta-L-Arabinoside + H2O <-> L-arabinose + Alcohol  (cytosol)

31074. MNXR134286_c
   H(+) + NADH + L-Arabino-1,5-lactone <-> L-arabinose + NAD(+)  (cytosol)

31075. MNXR135117_c
   L-arabinose <-> H2O  (cytosol)

31076. MNXR136139_c
   arabinan + 3 H2O <-> 3 L-arabinose  (cytosol)

31077. MNXR136590_c
   L-arabinose <-> beta-L-arabinofuranose  (cytosol)

31078. MNXR113701_c
   beta-L-arabinofuranosyl-(1->2)-beta-L-arabinofuranose + H2O <-> 2 beta-L-arabinofuranose  (cytosol)

31079. MNXR173228_c
   H(+) + beta-L-arabinose 1-phosphate + ADP <-> ATP + beta-L-arabinofuranose  (cytosol)

31080. MNXR173230_c
   H(+) + NADH + L-arabinono-1,4-lactone <-> beta-L-arabinofuranose + NAD(+)  (cytosol)

31081. MNXR173232_c
   H(+) + NADH + beta-L-arabinofuranose <-> L-arabinitol + NAD(+)  (cytosol)

31082. MNXR173233_c
   H(+) + NADH + alpha-L-arabinofuranose <-> L-arabinitol + NAD(+)  (cytosol)

31083. MNXR173234_c
   H(+) + beta-L-arabinofuranose + NADPH <-> NADP(+) + L-arabinitol  (cytosol)

31084. MNXR134314_c
   5-Dehydroshikimate + NADPH <-> NADP(+) + shikimate  (cytosol)

31085. MNXR134332_c
   H(+) + (3R)-vestitone + NADPH <-> NADP(+) + (+)-medicarpin + H2O  (cytosol)

31086. MNXR134346_c
   H(+) + 3-keto-beta-D-galactose + NADPH <-> beta-D-galactose + NADP(+)  (cytosol)

31087. MNXR134076_c
   beta-D-galactose + 3,4-dinitrophenol <-> H(+) + 3,4-Dinitrophenyl-beta-D-galactopyranoside + H2O  (cytosol)

31088. MNXR134082_c
   beta-D-galactose + 3-nitrophenol <-> m-Nitrophenyl-beta-D-galactoside + H2O  (cytosol)

31089. MNXR134122_c
   beta-D-galactose + 3,5-dinitrophenol <-> 3,5-Dinitrophenyl-beta-D-galactopyranoside + H2O  (cytosol)

31090. MNXR134360_c
   beta-D-galactose + Glucocerebroside <-> LacCer + H2O  (cytosol)

31091. MNXR148116_c
   D-galactose + Glucocerebroside <-> LacCer + H2O  (cytosol)

31092. MNXR148198_c
   N-acetylneuraminate + LacCer <-> ganglioside GM3 (d18:1(4E)) + H2O  (cytosol)

31093. MNXR139945_c
   UDP-N-acetyl-alpha-D-galactosamine + ganglioside GM3 (d18:1(4E)) <-> UDP + beta-D-GalNAc-(1->4)-alpha-Neu5Ac-(2->3)-beta-D-Gal-(1->4)-beta-D-Glc-(1<->1)-Cer  (cytosol)

31094. MNXR148195_c
   N-acetylneuraminate + Lactosylceramide <-> ganglioside GM3 (d18:1(4E)) + H2O  (cytosol)

31095. MNXR148816_c
   UDP-N-acetyl-alpha-D-galactosamine + ganglioside GM3 (d18:1(4E)) <-> UDP + N-Acetyl-D-galactosaminyl-1,4-beta-N-acetylneuraminyl-2,3-alpha-D-galactosyl-1,4-beta-D-glucosylceramide  (cytosol)

31096. MNXR148820_c
   UDP-N-acetyl-alpha-D-galactosamine + ganglioside GM3 (d18:1(4E)) <-> UDP + GM2  (cytosol)

31097. MNXR148859_c
   ganglioside GA2 (d18:1(4E)) + N-acetylneuraminate <-> GM2 + H2O  (cytosol)

31098. MNXR173393_c
   N-acetyl-beta-D-galactosamine + ganglioside GM3 (d18:1(4E)) <-> GM2 + H2O  (cytosol)

31099. MNXR173397_c
   beta-D-galactose + GM2 <-> GM1 + H2O  (cytosol)

31100. MNXR173398_c
   alpha-D-galactose + GM2 <-> GM1 + H2O  (cytosol)

31101. MNXR173401_c
   GD1a + H2O <-> N-acetyl-alpha-neuraminate + GM1  (cytosol)

31102. MNXR143683_c
   N-acetyl-beta-neuraminate <-> N-acetyl-alpha-neuraminate  (cytosol)

31103. MNXR173246_c
   N-acetyl-D-mannosamine + phosphoenolpyruvate + H2O <-> N-acetyl-alpha-neuraminate + phosphate  (cytosol)

31104. MNXR173247_c
   N-acetyl-beta-neuraminate 9-phosphate + H2O <-> N-acetyl-alpha-neuraminate + phosphate  (cytosol)

31105. MNXR173252_c
   acetyl-CoA + N-acetyl-alpha-neuraminate <-> N-Acetyl-9-O-acetylneuraminate + CoA  (cytosol)

31106. MNXR173253_c
   acetyl-CoA + N-acetyl-beta-neuraminate <-> N-Acetyl-9-O-acetylneuraminate + CoA  (cytosol)

31107. MNXR173573_c
   H(+) + N-acetyl-alpha-neuraminate + acetate <-> N-Acetyl-9-O-acetylneuraminate + H2O  (cytosol)

31108. MNXR173574_c
   H(+) + N-acetyl-beta-neuraminate + acetate <-> N-Acetyl-9-O-acetylneuraminate + H2O  (cytosol)

31109. MNXR192091_c
   acetyl-CoA + N-acetylneuraminate <-> N-Acetyl-9-O-acetylneuraminate + CoA  (cytosol)

31110. MNXR192249_c
   H(+) + N-acetylneuraminate + acetate <-> N-Acetyl-9-O-acetylneuraminate + H2O  (cytosol)

31111. MNXR173254_c
   N-acetyl-alpha-neuraminate + acetate <-> N-Acetyl-O-acetylneuraminate + H2O  (cytosol)

31112. MNXR147442_c
   N-acetylneuraminate + acetate <-> N-Acetyl-O-acetylneuraminate + H2O  (cytosol)

31113. MNXR173255_c
   N-acetyl-beta-neuraminate + acetate <-> N-Acetyl-O-acetylneuraminate + H2O  (cytosol)

31114. MNXR173256_c
   N-acetyl-D-mannosamine + pyruvate <-> N-acetyl-alpha-neuraminate  (cytosol)

31115. MNXR173334_c
   N-acetyl-alpha-neuraminate + LacCer <-> ganglioside GM3 (d18:1(4E)) + H2O  (cytosol)

31116. MNXR169115_c
   N-acetylneuraminate + a beta-D-Gal-(1->4)-beta-D-Glc-(1<->1)-Cer(d18:1(4E)) <-> ganglioside GM3 (d18:1(4E)) + H2O  (cytosol)

31117. MNXR169146_c
   N-acetylneuraminate + ganglioside GM3 (d18:1(4E)) <-> ganglioside GD3 (d18:1(4E)) + H2O  (cytosol)

31118. MNXR153736_c
   UDP-N-acetyl-alpha-D-galactosamine + ganglioside GD3 (d18:1(4E)) <-> UDP + GD2  (cytosol)

31119. MNXR173335_c
   N-acetyl-beta-neuraminate + LacCer <-> ganglioside GM3 (d18:1(4E)) + H2O  (cytosol)

31120. MNXR174151_c
   UDP-N-acetyl-alpha-D-galactosamine + ganglioside GM3 (d18:1(4E)) <-> UDP + CPD-1100  (cytosol)

31121. MNXR183052_c
   UDP-N-acetyl-alpha-D-galactosamine + ganglioside GM3 (d18:1(4E)) <-> UDP + (Gal)1(GalNAc)1(Glc)1(Neu5Ac)1(Cer)1  (cytosol)

31122. MNXR173361_c
   N-acetyl-alpha-neuraminate + Cerebroside <-> ganglioside GM4 (d18:1(4E)) + H2O  (cytosol)

31123. MNXR173362_c
   N-acetyl-beta-neuraminate + Cerebroside <-> ganglioside GM4 (d18:1(4E)) + H2O  (cytosol)

31124. MNXR173399_c
   ganglioside GA2 (d18:1(4E)) + N-acetyl-alpha-neuraminate <-> GM2 + H2O  (cytosol)

31125. MNXR173400_c
   ganglioside GA2 (d18:1(4E)) + N-acetyl-beta-neuraminate <-> GM2 + H2O  (cytosol)

31126. MNXR173415_c
   N-acetyl-alpha-neuraminate + ganglioside GT1b (d18:1(4E)) <-> ganglioside GQ1b (d18:1(4E)) + H2O  (cytosol)

31127. MNXR149134_c
   N-acetylneuraminate + GT1b <-> ganglioside GQ1b (d18:1(4E)) + H2O  (cytosol)

31128. MNXR149135_c
   N-acetylneuraminate + ganglioside GT1b (d18:1(4E)) <-> ganglioside GQ1b (d18:1(4E)) + H2O  (cytosol)

31129. MNXR173416_c
   N-acetyl-beta-neuraminate + ganglioside GT1b (d18:1(4E)) <-> ganglioside GQ1b (d18:1(4E)) + H2O  (cytosol)

31130. MNXR173417_c
   ganglioside GD1b (d18:1(4E)) + N-acetyl-alpha-neuraminate <-> ganglioside GT1b (d18:1(4E)) + H2O  (cytosol)

31131. MNXR149137_c
   ganglioside GD1b (d18:1(4E)) + N-acetylneuraminate <-> ganglioside GT1b (d18:1(4E)) + H2O  (cytosol)

31132. MNXR173418_c
   ganglioside GD1b (d18:1(4E)) + N-acetyl-beta-neuraminate <-> ganglioside GT1b (d18:1(4E)) + H2O  (cytosol)

31133. MNXR183051_c
   N-acetylneuraminate + ganglioside GT1b (d18:1(4E)) <-> GQ1b + H2O  (cytosol)

31134. MNXR193925_c
   N-acetyl-2,7-anhydro-alpha-neuraminic acid + H2O <-> H(+) + N-acetyl-alpha-neuraminate  (cytosol)

31135. MNXR173402_c
   GD1a + H2O <-> N-acetyl-beta-neuraminate + GM1  (cytosol)

31136. MNXR104387_c
   N-acetyl-beta-neuraminate + Keratan sulfate II (core 2-linked), degradation product 1 <-> Keratan sulfate II (core 2-linked) + H2O  (cytosol)

31137. MNXR104388_c
   N-acetyl-beta-neuraminate + Keratan sulfate II (core 4-linked), degradation product 1 <-> Keratan sulfate II (core 4-linked) + H2O  (cytosol)

31138. MNXR144134_c
   N-acetyl-beta-neuraminate 9-phosphate + H2O <-> N-acetyl-beta-neuraminate + phosphate  (cytosol)

31139. MNXR152789_c
   N-acetyl-beta-neuraminate <-> pyruvate + N-Acetyl-D-mannosamine  (cytosol)

31140. MNXR145922_c
   acetyl-CoA + CO2 + Flavodoxin (reduced) - obsolete <-> pyruvate + Flavodoxin (oxidized) - obsolete + CoA  (cytosol)

31141. MNXR145923_c
   acetyl-CoA + CO2 + Reduced flavodoxin <-> pyruvate + Oxidized flavodoxin + CoA  (cytosol)

31142. MNXR145925_c
   (R)-lipoamide + pyruvate <-> CO2 + S-Acetyldihydrolipoamide  (cytosol)

31143. MNXR145929_c
   acetyl-CoA + (R)-dihydrolipoamide <-> CoA + S-Acetyldihydrolipoamide  (cytosol)

31144. MNXR154211_c
   (R)-lipoamide + Hydroxy ethyl Thiamin diphosphate <-> thiamine diphosphate + S-Acetyldihydrolipoamide  (cytosol)

31145. MNXR154198_c
   2-(alpha-Hydroxyethyl)thiamine diphosphate + 2-oxobutanoate <-> thiamine diphosphate + (S)-2-ethyl-2-hydroxy-3-oxobutanoate  (cytosol)

31146. MNXR154210_c
   (2S)-2-acetolactate + thiamine diphosphate <-> Hydroxy ethyl Thiamin diphosphate + pyruvate  (cytosol)

31147. MNXR95272_c
   CO2 + Hydroxy ethyl Thiamin diphosphate <-> pyruvate + thiamine diphosphate  (cytosol)

31148. MNXR145926_c
   H(+) + (R)-lipoamide + pyruvate <-> CO2 + (R)-S(6)-acetyldihydrolipoamide  (cytosol)

31149. MNXR189782_c
   acetyl-CoA + (R)-dihydrolipoamide <-> CoA + (R)-S(6)-acetyldihydrolipoamide  (cytosol)

31150. MNXR146410_c
   pyruvate + NH4(+) <-> L-serine  (cytosol)

31151. MNXR135474_c
   L-serine <-> H2O  (cytosol)

31152. MNXR135987_c
   CMP + phosphatidylserine ditetradec-7-enoyl <-> CDP-1,2-ditetradec-7-enoylglycerol + L-serine  (cytosol)

31153. MNXR135939_c
   CMP + Phosphatidylglycerophosphate (ditetradec-7-enoyl, n-C14:1) <-> sn-glycerol 3-phosphate + CDP-1,2-ditetradec-7-enoylglycerol  (cytosol)

31154. MNXR136202_c
   fa11coa + sn-glycerol 3-phosphate <-> CoA + 1-isoheptadecanoyl-sn-glycerol 3-phosphate  (cytosol)

31155. MNXR136210_c
   fa11coa + 1-isoheptadecanoyl-sn-glycerol 3-phosphate <-> 1,2-diisoheptadecanoyl-sn-glycerol 3-phosphate + CoA  (cytosol)

31156. MNXR136234_c
   1,2-diisoheptadecanoyl-sn-glycerol 3-phosphate + H2O <-> 1,2-Diisoheptadecanoyl-sn-glycerol + phosphate  (cytosol)

31157. MNXR136249_c
   ATP + 1,2-Diisoheptadecanoyl-sn-glycerol <-> ADP + 1,2-diisoheptadecanoyl-sn-glycerol 3-phosphate  (cytosol)

31158. MNXR136203_c
   fa12coa + sn-glycerol 3-phosphate <-> CoA + 1-anteisoheptadecanoyl-sn-glycerol 3-phosphate  (cytosol)

31159. MNXR136211_c
   fa12coa + 1-anteisoheptadecanoyl-sn-glycerol 3-phosphate <-> 1,2-dianteisoheptadecanoyl-sn-glycerol 3-phosphate + CoA  (cytosol)

31160. MNXR136217_c
   CTP + 1,2-dianteisoheptadecanoyl-sn-glycerol 3-phosphate <-> diphosphate + CDP-1,2-dianteisoheptadecanoylglycerol  (cytosol)

31161. MNXR136223_c
   CMP + Dianteisoheptadecanoylphosphatidylserine <-> L-serine + CDP-1,2-dianteisoheptadecanoylglycerol  (cytosol)

31162. MNXR135988_c
   CMP + phosphatidylserine dihexadec-9-enoyl <-> CDP-1,2-dihexadec-9-enoylglycerol + L-serine  (cytosol)

31163. MNXR145991_c
   CMP + Phosphatidylglycerophosphate dihexadec-9-enoyl <-> sn-glycerol 3-phosphate + CDP-1,2-dihexadec-9-enoylglycerol  (cytosol)

31164. MNXR136204_c
   fa1coa + sn-glycerol 3-phosphate <-> CoA + 1-isotetradecanoyl-sn-glycerol 3-phosphate  (cytosol)

31165. MNXR136212_c
   fa1coa + 1-isotetradecanoyl-sn-glycerol 3-phosphate <-> 1,2-diisotetradecanoyl-sn-glycerol 3-phosphate + CoA  (cytosol)

31166. MNXR136218_c
   CTP + 1,2-diisotetradecanoyl-sn-glycerol 3-phosphate <-> diphosphate + CDP-1,2-diisotetradecanoylglycerol  (cytosol)

31167. MNXR136224_c
   CMP + Diisotetradecanoylphosphatidylserine <-> L-serine + CDP-1,2-diisotetradecanoylglycerol  (cytosol)

31168. MNXR136225_c
   CMP + Diisopentadecanoylphosphatidylserine <-> L-serine + CDP-1,2-diisopentadecanoylglycerol  (cytosol)

31169. MNXR136226_c
   CMP + Dianteisopentadecanoylphosphatidylserine <-> L-serine + CDP-1,2-dianteisopentadecanoylglycerol  (cytosol)

31170. MNXR136227_c
   CMP + Diisohexadecanoylphosphatidylserine <-> L-serine + CDP-1,2-diisohexadecanoylglycerol  (cytosol)

31171. MNXR137529_c
   octanoyl-CoA + (R)-3-hydroxybutanoate + 2 L-lysine + ATP + 2 NADP(+) + salicylate + 3 O2 + L-serine <-> CO2 + ADP + CoA + 2 NADPH + carboxymycobactin-T--R8-carbon--final-carbon-is-carboxyl-group + phosphate + 5 H2O  (cytosol)

31172. MNXR139272_c
   L-mimosine + H2O <-> 3-hydroxy-4H-pyrid-4-one + L-serine  (cytosol)

31173. MNXR192630_c
   H(+) + 3-(3,4-dihydroxypyridin-1-yl)-L-alanine + acetate <-> O-acetyl-L-serine + 3-hydroxy-4H-pyrid-4-one  (cytosol)

31174. MNXR148030_c
   H(+) + acetate + D-lupinic acid <-> O-acetyl-L-serine + trans-zeatin  (cytosol)

31175. MNXR148031_c
   H(+) + acetate + L-lupinate <-> O-acetyl-L-serine + trans-zeatin  (cytosol)

31176. MNXR148033_c
   pyrazole + O-acetyl-L-serine <-> H(+) + 3-(pyrazol-1-yl)-L-alanine + acetate  (cytosol)

31177. MNXR147642_c
   pyrazole + L-serine <-> 3-(pyrazol-1-yl)-L-alanine + H2O  (cytosol)

31178. MNXR141224_c
   H(+) + D-glucose + acetate <-> 6-O-acetyl-beta-D-glucose + H2O  (cytosol)

31179. MNXR166665_c
   acetyl-CoA + beta-D-glucose <-> 6-O-acetyl-beta-D-glucose + CoA  (cytosol)

31180. MNXR173095_c
   H(+) + beta-D-glucose + acetate <-> 6-O-acetyl-beta-D-glucose + H2O  (cytosol)

31181. MNXR173096_c
   H(+) + alpha-D-glucose + acetate <-> 6-O-acetyl-beta-D-glucose + H2O  (cytosol)

31182. MNXR189582_c
   acetyl-CoA + D-glucose <-> 6-O-acetyl-beta-D-glucose + CoA  (cytosol)

31183. MNXR144408_c
   acetate + Polyvinyl alcohol <-> but-3-enoic acid + H2O  (cytosol)

31184. MNXR144482_c
   H(+) + diphosphate + vinylacetyl-CoA + AMP <-> ATP + CoA + but-3-enoic acid  (cytosol)

31185. MNXR144472_c
   N-acetyl-L-tryptophan + H2O <-> acetate + L-tryptophan  (cytosol)

31186. MNXR145288_c
   acetate + 1D-myo-inositol 2-amino-2-deoxy-alpha-D-glucopyranoside <-> 1D-myo-inositol 2-acetamido-2-deoxy-alpha-D-glucopyranoside + H2O  (cytosol)

31187. MNXR116652_c
   1D-myo-inositol 2-acetamido-2-deoxy-alpha-D-glucopyranoside 3-phosphate + H2O <-> 1D-myo-inositol 2-acetamido-2-deoxy-alpha-D-glucopyranoside + phosphate  (cytosol)

31188. MNXR145272_c
   N-acetyl-D-glucosamine + 1D-myo-inositol 1-phosphate <-> 1D-myo-inositol 2-acetamido-2-deoxy-alpha-D-glucopyranoside + phosphate  (cytosol)

31189. MNXR159755_c
   1-O-(2-Acetamido-2-deoxy-alpha-D-glucopyranosyl)-1D-myo-inositol 3-phosphate + H2O <-> 1D-myo-inositol 2-acetamido-2-deoxy-alpha-D-glucopyranoside + phosphate  (cytosol)

31190. MNXR145289_c
   acetate + 1D-myo-inositol 2-deoxy-D-glucopyranoside <-> 1D-myo-inositol 2-Acetamido-2-deoxy-D-glucopyranoside + H2O  (cytosol)

31191. MNXR145273_c
   N-acetyl-D-glucosamine + 1D-myo-inositol 1-phosphate <-> 1D-myo-inositol 2-Acetamido-2-deoxy-D-glucopyranoside + phosphate  (cytosol)

31192. MNXR145894_c
   1-Organyl-2-lyso-sn-glycero-3-phosphocholine + acetate <-> 1-Alkyl-2-acetyl-sn-glycero-3-phosphocholine + H2O  (cytosol)

31193. MNXR147007_c
   acetate + Alcohol <-> Acetic ester + H2O  (cytosol)

31194. MNXR145839_c
   acetyl-CoA + ethanol <-> CoA + Acetic ester  (cytosol)

31195. MNXR147005_c
   acetyl-CoA + Alcohol <-> CoA + Acetic ester  (cytosol)

31196. MNXR152770_c
   ethanol + acetate <-> Acetic ester + H2O  (cytosol)

31197. MNXR184985_c
   acetate + Alcohols <-> Acetic ester + H2O  (cytosol)

31198. MNXR186733_c
   acetyl-CoA + Alcohols <-> CoA + Acetic ester  (cytosol)

31199. MNXR187830_c
   ALGINATE + Acetic ester <-> Acetylated-Alginate  (cytosol)

31200. MNXR147175_c
   acetyl-CoA + butanoate <-> butanoyl-CoA + acetate  (cytosol)

31201. MNXR147171_c
   butanal + NADP(+) + CoA <-> H(+) + butanoyl-CoA + NADPH  (cytosol)

31202. MNXR147173_c
   diphosphate + butanoyl-CoA + AMP <-> ATP + butanoate + CoA  (cytosol)

31203. MNXR131921_c
   (S)-1,2-O-Isopropylidene-sn-glycerol + butanoate <-> (S)-3-Butanoyl-1,2-O-isopropylidene-sn-glycerol + H2O  (cytosol)

31204. MNXR131922_c
   (R)-1,2-O-Isopropylidene-sn-glycerol + butanoate <-> (R)-3-Butanoyl-1,2-O-isopropylidene-sn-glycerol + H2O  (cytosol)

31205. MNXR132144_c
   Vinyl butyrate + H2O <-> butanoate + Polyvinyl alcohol  (cytosol)

31206. MNXR133370_c
   2 butanal <-> butan-1-ol + butanoate  (cytosol)

31207. MNXR134154_c
   compound 0047511 + H2O <-> H(+) + butan-1-ol + chloride  (cytosol)

31208. MNXR139868_c
   butanal + Ferrocytochrome c <-> butan-1-ol + Ferricytochrome c  (cytosol)

31209. MNXR140676_c
   butanal + 2 a reduced c-type cytochrome <-> 2 an oxidized c-type cytochrome + butan-1-ol  (cytosol)

31210. MNXR140126_c
   nitrite + a reduced c-type cytochrome <-> nitric oxide + an oxidized c-type cytochrome + H2O  (cytosol)

31211. MNXR140212_c
   nitric oxide + NH4(+) + 3 a reduced c-type cytochrome <-> 3 an oxidized c-type cytochrome + hydrazine + H2O  (cytosol)

31212. MNXR140244_c
   2 an oxidized c-type cytochrome + N2 + H2O <-> 2 a reduced c-type cytochrome + nitrous oxide  (cytosol)

31213. MNXR140263_c
   ethanol + 2 an oxidized c-type cytochrome <-> 2 a reduced c-type cytochrome + acetaldehyde  (cytosol)

31214. MNXR140278_c
   2 an oxidized c-type cytochrome + lupanine + H2O <-> 2 a reduced c-type cytochrome + 17-hydroxylupanine  (cytosol)

31215. MNXR140309_c
   L-galactono-1,4-lactone + 4 an oxidized c-type cytochrome <-> L-dehydroascorbate + 4 a reduced c-type cytochrome  (cytosol)

31216. MNXR164229_c
   L-dehydroascorbate + Diatoxanthin + H2O <-> MFCD06656300 + L-ascorbate  (cytosol)

31217. MNXR184880_c
   MFCD06656300 + L-ascorbate <-> Diatoxanthin + H2O  (cytosol)

31218. MNXR187518_c
   H(+) + Diatoxanthin + O2 + NADPH <-> NADP(+) + MFCD06656300 + H2O  (cytosol)

31219. MNXR185744_c
   MFCD06656300 + H2O <-> all-trans-neoxanthin  (cytosol)

31220. MNXR110672_c
   9'-cis-neoxanthin <-> all-trans-neoxanthin  (cytosol)

31221. MNXR140318_c
   (3S,5R,6R)-3,5-dihydroxy-6,7-didehydro-5,6-dihydro-12'-apo-beta-caroten-12'-al + 2-trans,4-trans-xanthoxin <-> all-trans-neoxanthin + O2  (cytosol)

31222. MNXR145778_c
   all-trans-neoxanthin <-> all-trans-violaxanthin  (cytosol)

31223. MNXR110673_c
   9-cis-violaxanthin <-> all-trans-violaxanthin  (cytosol)

31224. MNXR110990_c
   all-trans-capsorubin <-> all-trans-violaxanthin  (cytosol)

31225. MNXR122076_c
   2 5,6-epoxy-3-hydroxy-9-apo-beta-caroten-9-one + 4,9-dimethyldodeca-2,4,6,8,10-pentaenedial <-> 2 O2 + all-trans-violaxanthin  (cytosol)

31226. MNXR134765_c
   H(+) + NADH + all-trans-antheraxanthin + O2 <-> all-trans-violaxanthin + NAD(+) + H2O  (cytosol)

31227. MNXR152989_c
   H(+) + all-trans-antheraxanthin + O2 + NADPH <-> NADP(+) + all-trans-violaxanthin + H2O  (cytosol)

31228. MNXR134371_c
   3-methylcatechol + NADP(+) + H2O <-> H(+) + O2 + NADPH + 4-methylphenol  (cytosol)

31229. MNXR129572_c
   a 3'-phospho-[DNA] + 4-methylphenol <-> 3'-(4-Methyl)phenylphosphate DNA + H2O  (cytosol)

31230. MNXR132834_c
   H2O2 + 4-methylphenol <-> 4-methylcatechol + H2O  (cytosol)

31231. MNXR195154_c
   O2 + 4-methylcatechol <-> Acceptor + 2 H2O  (cytosol)

31232. MNXR122904_c
   a reduced unknown two electron carrier + (8Z,11Z)-5-(pentadeca- 8,11,14-trien-1-yl)resorcinol-3-methyl ether + O2 <-> dihydrosorgoleone + Acceptor + H2O  (cytosol)

31233. MNXR122905_c
   H(+) + sorgoleone + H2O <-> O2 + dihydrosorgoleone  (cytosol)

31234. MNXR176009_c
   methoxydihydrosorgoleone + a demethylated methyl donor <-> Methylated-methyl-acceptors + dihydrosorgoleone  (cytosol)

31235. MNXR176078_c
   3-methylxanthine + Methylated-methyl-acceptors <-> theophylline + a demethylated methyl donor  (cytosol)

31236. MNXR122702_c
   4-(1-methyl-2-pyrrolidinyl)-3-oxobutanoate + an alkane <-> 4-(1-methyl-2-pyrrolidinyl)-3-oxobutanoate methyl ester + a demethylated methyl donor  (cytosol)

31237. MNXR122697_c
   4-(1-methyl-2-pyrrolidinyl)-3-oxobutanoyl-CoA <-> CoA + 4-(1-methyl-2-pyrrolidinyl)-3-oxobutanoate methyl ester  (cytosol)

31238. MNXR122698_c
   4-(1-methyl-5-hydroxy-2-pyrrolidinyl)-3-oxobutanoate methyl ester <-> 4-(1-methyl-2-pyrrolidinyl)-3-oxobutanoate methyl ester  (cytosol)

31239. MNXR177447_c
   4-(1-methyl-2-pyrrolidinyl)-3-oxobutanoate + Methylated-methyl-acceptors <-> 4-(1-methyl-2-pyrrolidinyl)-3-oxobutanoate methyl ester + a demethylated methyl donor  (cytosol)

31240. MNXR164586_c
   dimethyl sulfide + a demethylated methyl donor <-> methanethiol + an alkane  (cytosol)

31241. MNXR152925_c
   acetate + L-methionine <-> methanethiol + O Acetyl L homoserine  (cytosol)

31242. MNXR152926_c
   H(+) + acetate + L-methionine <-> methanethiol + O-acetyl-L-homoserine  (cytosol)

31243. MNXR169008_c
   [Co(I) methylated-thiol-specific corrinoid protein] + methanethiol <-> [methyl-Co(III) methylated-thiol-specific corrinoid protein] + hydrogen sulfide  (cytosol)

31244. MNXR169009_c
   [Co(I) methylated-thiol-specific corrinoid protein] + methyl-coenzyme M <-> [methyl-Co(III) methylated-thiol-specific corrinoid protein] + coenzyme M  (cytosol)

31245. MNXR168628_c
   [Co(I) methanol-specific corrinoid protein] + methyl-coenzyme M <-> [methyl-Co(III) methanol-specific corrinoid protein] + coenzyme M  (cytosol)

31246. MNXR168627_c
   [Co(I) methanol-specific corrinoid protein] + methanol <-> [methyl-Co(III) methanol-specific corrinoid protein] + H2O  (cytosol)

31247. MNXR168630_c
   [methyl-Co(III) dimethylamine-specific corrinoid protein] + coenzyme M <-> [Co(I) dimethylamine-specific corrinoid protein] + methyl-coenzyme M  (cytosol)

31248. MNXR167955_c
   [methyl-Co(III) dimethylamine-specific corrinoid protein] + methylamine <-> [Co(I) dimethylamine-specific corrinoid protein] + dimethylamine  (cytosol)